Path2Models BMID000000142624: D-Alanine metabolism
Organism: Corynebacterium callunae DSM 20147
2 reactions and 2 genes.
The model assigns no subsystems; reactions are grouped by the KEGG pathway of their KEGG reaction, so a group may be only a fragment of its pathway. Arrows are two-way because the pipeline did not curate directions.

1. D-alanine:D-alanine ligase (ADP-forming) (MNXR614_i), EC 6.3.2.4
   H(+) + D-alanyl-D-alanine + ADP + phosphate <=> 2 D-alanine zwitterion + ATP  (intracellular)
   Genes: H924_06110

2. alanine racemase (MNXR626_i), EC 5.1.1.1
   D-alanine zwitterion <=> L-alanine zwitterion  (intracellular)
   Genes: H924_02815